One subsystem of MYb121 (Mvgnu/glyclact), a genome-scale metabolic model of an organism or community that the file does not name: 9 reactions and 15 genes.
The model file names no subsystems; reactions are grouped by the subsystem or pathway that their identifiers have in BiGG, VMH, KEGG or MetaCyc, so a group may be only a fragment of its pathway.

reaction | equation | compartment | EC | gene rule | PMID
Alanine racemase | L-Alanine <-> D-Alanine | cytosol | 5.1.1.1 | IDEJOOOH_01640 or IDEJOOOH_02297 or IDEJOOOH_02515 | -
D-Amino acid dehydrogenase | D-Alanine + FAD + H2O -> FADH2 + Ammonium + Pyruvate | cytosol | 1.4.99.1 | IDEJOOOH_01641 | -
L-alanine transaminase | 2-Oxoglutarate + L-Alanine <-> L-Glutamate + Pyruvate | cytosol | 2.6.1.2 | IDEJOOOH_03103 or IDEJOOOH_03196 | -
Aspartate transaminase | 2-Oxoglutarate + L-Aspartate <-> L-Glutamate + Oxaloacetate | cytosol | 2.6.1.1 | IDEJOOOH_00769 or IDEJOOOH_01469 or IDEJOOOH_02364 or IDEJOOOH_03872 or IDEJOOOH_04032 | -
L-asparaginase | L-Asparagine + H2O -> L-Aspartate + Ammonium | periplasm | 3.5.1.1, 3.5.1.38, 3.5.5.4 | IDEJOOOH_01626 | -
L-asparaginase | L-Asparagine + H2O -> L-Aspartate + Ammonium | cytosol | 3.5.1.1, 3.5.1.38, 3.5.5.4 | IDEJOOOH_00867 or IDEJOOOH_01626 | -
Asparagine synthase (glutamine-hydrolysing) | L-Aspartate + ATP + L-Glutamine + H2O -> AMP + L-Asparagine + L-Glutamate + H+ + Diphosphate | cytosol | 6.3.5.4 | IDEJOOOH_01055 | -
Asparagine synthetase | L-Aspartate + ATP + Ammonium -> AMP + L-Asparagine + H+ + Diphosphate | cytosol | 6.3.1.1, 6.3.5.4 | IDEJOOOH_01055 | -
L-aspartase | L-Aspartate -> Fumarate + Ammonium | cytosol | 4.3.1.1 | IDEJOOOH_04647 | -

Genes: IDEJOOOH_01640, IDEJOOOH_02297, IDEJOOOH_02515, IDEJOOOH_03103, IDEJOOOH_03196, IDEJOOOH_00867, IDEJOOOH_01626, IDEJOOOH_01055, IDEJOOOH_04647, IDEJOOOH_00769, IDEJOOOH_01469, IDEJOOOH_02364, IDEJOOOH_03872, IDEJOOOH_04032, IDEJOOOH_01641

Subsystem: Alanine and Aspartate Metabolism